Pathway: Methane metabolism - Chlamydia trachomatis G/9301
KEGG pathway ctv00680
Organism: Chlamydia trachomatis G/9301 (Prokaryotes > Bacteria > Chlamydiota > Chlamydia)
Projected from a reference pathway through KEGG orthologs, so not all of it need apply to this organism.
Class: Metabolism > Energy metabolism

Methane is metabolized principally by methanotrophs and methanogens in the global carbon cycle. Methanotrophs consume methane as the only source of carbon, while methanogens produce methane as a metabolic byproduct. Methylotrophs, which are microorganisms that can obtain energy for growth by oxidizing one-carbon compounds, such as methanol and methane, are situated between methanotrophs and methanogens. Methanogens can obtain energy for growth by converting a limited number of substrates to methane under anaerobic conditions. Three types of methanogenic pathways are known: CO2 to methane, methanol to methane, and acetate to methane. Methanogens use 2-mercaptoethanesulfonate (CoM; coenzyme M) as the terminal methyl carrier in methanogenesis and have four enzymes for CoM biosynthesis. Coenzyme B-Coenzyme M heterodisulfide reductase (Hdr), requiring for the final reaction steps of methanogenic pathway, is divided into two types: cytoplasmic HdrABC in most methanogens and membrane-bound HdrED in Methanosarcina species. In methanotrophs and methyltrophs methane is oxidized to form formaldehyde, which is at the diverging point for further oxidation to CO2 for energy source and assimilation for biosynthesis. There are three pathways that convert formaldehyde to C2 or C3 compounds: serine pathway, ribulose monophosphate pathway, and xylulose monophosphate pathway. The first two pathways are found in prokaryotes and the third is found in yeast. As a special case of methylotrophs, various amines can be used as carbon sources in trimethylamine metabolism.

[Reactions]
* Glycine => L-Serine. 5,10-Methylenetetrahydrofolate + Glycine + H2O <=> Tetrahydrofolate + L-Serine (R00945, EC 2.1.2.1). Catalysed by glycine hydroxymethyltransferase: CTG9301_02245.
* 2-Phospho-D-glycerate <=> Phosphoenolpyruvate. 2-Phospho-D-glycerate <=> Phosphoenolpyruvate + H2O (R00658, EC 4.2.1.11). Catalysed by enolase 1/2/3: eno (CTG9301_03095).
* Oxaloacetate => (S)-Malate. (S)-Malate + NAD+ <=> Oxaloacetate + NADH + H+ (R00342, EC 1.1.1.37). Catalysed by malate dehydrogenase: CTG9301_01945.
* (2R)-3-Sulfolactate => 3-Sulfopyruvate. (2R)-3-Sulfolactate + NAD+ <=> 3-Sulfopyruvate + NADH + H+ (R07136, EC 1.1.1.37). Catalysed by malate dehydrogenase: CTG9301_01945.
* Glycerone phosphate <=> D-Fructose 1,6-bisphosphate. D-Fructose 1,6-bisphosphate <=> Glycerone phosphate + D-Glyceraldehyde 3-phosphate (R01068, EC 4.1.2.13). Catalysed by fructose-bisphosphate aldolase, class I: CTG9301_01105.
* D-Fructose 6-phosphate => D-Fructose 1,6-bisphosphate. ATP + D-Fructose 6-phosphate <=> ADP + D-Fructose 1,6-bisphosphate (R00756, EC 2.7.1.11). Catalysed by 6-phosphofructokinase 1: CTG9301_01055.
* L-Serine => 5,10-Methylenetetrahydromethanopterin. L-Serine + 5,6,7,8-Tetrahydromethanopterin <=> 5,10-Methylenetetrahydromethanopterin + Glycine + H2O (R09099, EC 2.1.2.1). Catalysed by glycine hydroxymethyltransferase: CTG9301_02245.
* 2-Phospho-D-glycerate <=> 3-Phospho-D-glycerate (R01518, EC 5.4.2.11). Catalysed by 2,3-bisphosphoglycerate-dependent phosphoglycerate mutase: CTG9301_03830.

[Compounds on the reference map, across all species]
CO2; Pyruvate; Acetyl-CoA; Acetate; Oxaloacetate; Glycine; Glyoxylate; Formate; L-Serine; Formaldehyde; Phosphoenolpyruvate; L-Tyrosine; D-Fructose 6-phosphate; Tetrahydrofolate; Glycerone phosphate; D-Glyceraldehyde 3-phosphate; Methanol; 5,10-Methylenetetrahydrofolate; (S)-Malate; Hydroxypyruvate; Glycerone; 3-Phospho-D-glycerate; D-Ribulose 5-phosphate; Methylamine; Acetyl phosphate; D-Xylulose 5-phosphate; CO; D-Glycerate; 2-Oxoadipate; D-Fructose 1,6-bisphosphate; Tyramine; Dimethylamine; Trimethylamine; Sulfoacetaldehyde; 2-Phospho-D-glycerate; Methanofuran; Coenzyme F420; Formylmethanofuran; O-Phospho-L-serine; S-Formylglutathione; N-Methyl-L-glutamate; Reduced coenzyme F420; Trimethylamine N-oxide; 5,6,7,8-Tetrahydromethanopterin; 5-Formyl-5,6,7,8-tetrahydromethanopterin; Methane; 3-Phosphonooxypyruvate; Coenzyme M; 2-(Methylthio)ethanesulfonate; 5,10-Methenyltetrahydromethanopterin; L-Malyl-CoA; 5,10-Methylenetetrahydromethanopterin; 5-Methyl-5,6,7,8-tetrahydromethanopterin; Coenzyme B; 5-Amino-6-(1-D-ribitylamino)uracil; Coenzyme M 7-mercaptoheptanoylthreonine-phosphate heterodisulfide; 3-Sulfopyruvate; D-arabino-Hex-3-ulose 6-phosphate; (2R)-O-Phospho-3-sulfolactate; (2R)-3-Sulfolactate; S-(Hydroxymethyl)glutathione; (R)-(Homo)2-citrate; 2-Oxopimelate; 2-Oxosuberate; 7-Oxoheptanoic acid; 7-Mercaptoheptanoic acid; 7-Mercaptoheptanoylthreonine; (-)-threo-Iso(homo)2-citrate; (R)-(Homo)3-citrate; (-)-threo-Iso(homo)3-citrate; 5-Methyl-H4SPT; Tetrahydrosarcinapterin; Coenzyme F420-3; Coenzyme F420-1; Coenzyme F420-0; 7,8-Didemethyl-8-hydroxy-5-deazariboflavin; (2S)-Lactyl-2-diphospho-5'-guanosine; (2S)-2-Phospholactate; cis-(Homo)2-aconitate; cis-(Homo)3-aconitate; gamma-Glutamyltyramine; (5-Formylfuran-3-yl)methyl phosphate; [5-(Aminomethyl)furan-3-yl]methyl phosphate; [5-(Aminomethyl)furan-3-yl]methyl diphosphate; (4-{4-[2-(gamma-L-Glutamylamino)ethyl]phenoxymethyl}furan-2-yl)methanamine; 5-Amino-5-(4-hydroxybenzyl)-6-(D-ribitylimino)-5,6-dihydrouracil; Dehydro coenzyme F420-0; Enolpyruvoyl-2-diphospho-5'-guanosine

[Related pathways]
* Glycolysis / Gluconeogenesis; Pentose phosphate pathway; Glycine, serine and threonine metabolism; Lysine biosynthesis; Glyoxylate and dicarboxylate metabolism; Other carbon fixation pathways; Riboflavin metabolism; Folate biosynthesis; Sulfur metabolism
